One subsystem of 511145.12.PATRIC.KEGGprot.bhi (csbl/cdifficile_diet_interactions), a genome-scale metabolic model of an organism or community that the file does not name: 4 reactions and 1 gene.
The model file names no subsystems; reactions are grouped by the subsystem or pathway that their identifiers have in BiGG, VMH, KEGG or MetaCyc, so a group may be only a fragment of its pathway.

1. (-)-Limonene,NADPH:oxygen oxidoreductase (6-hydroxylating), EC 1.14.13.48
   NADPH + O2 + H+ + Limonene → (-)-trans-Carveol + H2O + NADP  (cytosol)
   Genes: ag:AAC25032

2. Carveol Dehydrogenase, EC 1.1.1.243
   NADP + (-)-trans-Carveol ⇌ Carvol + NADPH + H+  (cytosol)
   Genes: ag:AAC25032

3. (-)-Limonene,NADPH:oxygen oxidoreductase (7-hydroxylating), EC 1.14.13.49
   NADPH + O2 + H+ + Limonene → Perillyl alcohol + H2O + NADP  (cytosol)
   Genes: ag:AAC25032

4. Geranyl-Diphosphate Diphosphate-Lyase [Cyclizing, (-)-Endo-Fenchol-Forming], EC 4.2.3.10
   H2O + Geranyldiphosphate ⇌ Fenchyl alcohol + PPi + H+  (cytosol)

Subsystem: Monoterpenoid biosynthesis